AGORA 1.03 Eggerthella sp. YY7918: Fatty acid oxidation
Organism: Eggerthella sp. YY7918
5 reactions and 4 genes.

1. Acetyl Coenzyme A Acp Transacylase (ACOATA), EC 2.3.1.-, 2.3.1.179, 2.3.1.180
   acyl carrier protein + Acetyl-CoA ⇌ Acetyl-ACP + CoA  (cytosol)
   Genes: 502558.6.peg.266 and 502558.6.peg.1848

2. Butyrobetainyl-CoA conversion to crotonobetainyl-CoA (BBTCOAOX)
   gamma-butyrobetainyl-CoA + NAD+ ⇌ crotonobetainyl-CoA + H+ + NADH  (cytosol)

3. crotonobetainyl-CoA: carnitine CoA transferase (CRNCBCT), EC 2.8.3.21
   L-Carnitine + crotonobetainyl-CoA ⇌ L-Carnitinyl-CoA + crotonobetaine  (cytosol)
   Genes: 502558.6.peg.1713

4. gamma-butyrobetainyl-CoA: carnitine CoA transferase (CRNBTCT), EC 2.8.3.21
   gamma-butyrobetainyl-CoA + L-Carnitine ⇌ L-Carnitinyl-CoA + gamma-butyrobetaine  (cytosol)

5. Malonyl Coenzyme A-Acp Transacylase (MCOATA), EC 2.3.1.-, 2.3.1.0, 2.3.1.39
   acyl carrier protein + Malonyl-CoA ⇌ CoA + Malonyl-[acyl-carrier protein]  (cytosol)
   Genes: 502558.6.peg.1850